# Cardiolipin Biosynthesis CL(18:2(9Z,12Z)/18:2(9Z,12Z)/20:4(8Z,11Z,14Z,17Z)/22:6(4Z,7Z,10Z,13Z,16Z,19Z)) (SMP0094892, PW095913)

Organism: Rattus norvegicus
Category: Metabolic

## Steps
1. NADH + Dihydroxyacetone phosphate + Hydrogen Ion => NAD + Glycerol 3-phosphate; catalyst: Glycerol-3-phosphate dehydrogenase [NAD(+)], cytoplasmic (Gpd1l)
2. Linoleoyl-CoA + Glycerol 3-phosphate => Coenzyme A + LPA(18:2(9Z,12Z)/0:0); catalyst: Glycerol-3-phosphate acyltransferase 2, mitochondrial (Gpat2)
3. Linoleoyl-CoA + LPA(18:2(9Z,12Z)/0:0) => Coenzyme A + PA(18:2(9Z,12Z)/18:2(9Z,12Z)); catalyst: 1-acylglycerol-3-phosphate O-acyltransferase 1
4. Transport: PA(18:2(9Z,12Z)/18:2(9Z,12Z)) [Mitochondrial Outer Membrane] => PA(18:2(9Z,12Z)/18:2(9Z,12Z)) [Mitochondrial Inner Membrane]
5. Cytidine triphosphate + PA(18:2(9Z,12Z)/18:2(9Z,12Z)) => CDP-DG(18:2(9Z,12Z)/18:2(9Z,12Z)) + Pyrophosphate; catalyst: Phosphatidate cytidylyltransferase (Cds2); EC 2.7.7.41
6. CDP-DG(18:2(9Z,12Z)/18:2(9Z,12Z)) + Glycerol 3-phosphate => Cytidine monophosphate + PGP(18:2(9Z,12Z)/18:2(9Z,12Z)); catalyst: CDP-diacylglycerol--glycerol-3-phosphate 3-phosphatidyltransferase (Pgs1); EC 2.7.8.5
7. Water + PGP(18:2(9Z,12Z)/18:2(9Z,12Z)) => Phosphate + PG(18:2(9Z,12Z)/18:2(9Z,12Z)); catalyst: Phosphatidylglycerophosphatase and protein-tyrosine phosphatase 1 (Ptpmt1)
8. PG(18:2(9Z,12Z)/18:2(9Z,12Z)) + CDP-DG(20:4(8Z,11Z,14Z,17Z)/22:6(4Z,7Z,10Z,13Z,16Z,19Z)) => Cytidine monophosphate + CL(18:2(9Z,12Z)/18:2(9Z,12Z)/20:4(8Z,11Z,14Z,17Z)/22:6(4Z,7Z,10Z,13Z,16Z,19Z)); catalyst: Cardiolipin synthase (CMP-forming) (Crls1)

## Linked pathways
Glycolysis via Dihydroxyacetone phosphate

## Proteins
Phosphatidate cytidylyltransferase (Cds2, G3V8W2); Phosphatidylglycerophosphatase and protein-tyrosine phosphatase 1 (Ptpmt1, G3V7B6); CDP-diacylglycerol--glycerol-3-phosphate 3-phosphatidyltransferase (Pgs1, D4A5W8); Cardiolipin synthase (CMP-forming) (Crls1, Q5U2V5); Glycerol-3-phosphate dehydrogenase [NAD(+)] (Gpd1l, D3ZAP9); Glycerol-3-phosphate acyltransferase 2, mitochondrial (Gpat2, D3ZI76); 1-acylglycerol-3-phosphate O-acyltransferase 1

## Metabolites
CDP-DG(18:2(9Z,12Z)/18:2(9Z,12Z)); CDP-DG(20:4(8Z,11Z,14Z,17Z)/22:6(4Z,7Z,10Z,13Z,16Z,19Z)); CL(18:2(9Z,12Z)/18:2(9Z,12Z)/20:4(8Z,11Z,14Z,17Z)/22:6(4Z,7Z,10Z,13Z,16Z,19Z)); Coenzyme A; Cytidine monophosphate; Cytidine triphosphate; Dihydroxyacetone phosphate; Glycerol 3-phosphate; Hydrogen Ion; LPA(18:2(9Z,12Z)/0:0); Linoleoyl-CoA; NAD; NADH; PA(18:2(9Z,12Z)/18:2(9Z,12Z)); PG(18:2(9Z,12Z)/18:2(9Z,12Z)); PGP(18:2(9Z,12Z)/18:2(9Z,12Z)); Phosphate; Pyrophosphate; Water

## Summary
Cardiolipin (CL) is an important component of the inner mitochondrial membrane where it constitutes about 20% of the total lipid composition. It is essential for the optimal function of numerous enzymes that are involved in mitochondrial energy metabolism (Wikipedia). Cardiolipin biosynthesis occurs mainly in the mitochondria, but there also exists an alternative synthesis route for CDP-diacylglycerol that takes place in the endoplasmic reticulum. This second route may supplement this pathway. All membrane-localized enzymes are coloured dark green in the image. First, dihydroxyacetone phosphate (or glycerone phosphate) from glycolysis is used by the cytosolic enzyme glycerol-3-phosphate dehydrogenase [NAD(+)] to synthesize sn-glycerol 3-phosphate. Second, the mitochondrial outer membrane enzyme glycerol-3-phosphate acyltransferase esterifies an acyl-group to the sn-1 position of sn-glycerol 3-phosphate to form 1-acyl-sn-glycerol 3-phosphate (lysophosphatidic acid or LPA). Third, the enzyme 1-acyl-sn-glycerol-3-phosphate acyltransferase converts LPA into phosphatidic acid (PA or 1,2-diacyl-sn-glycerol 3-phosphate) by esterifying an acyl-group to the sn-2 position of the glycerol backbone. PA is then transferred to the inner mitochondrial membrane to continue cardiolipin synthesis. Fourth, magnesium-dependent phosphatidate cytidylyltransferase catalyzes the conversion of PA into CDP-diacylglycerol. Fifth, CDP-diacylglycerol--glycerol-3-phosphate 3-phosphatidyltransferase synthesizes phosphatidylglycerophosphate (PGP). Sixth, phosphatidylglycerophosphatase and protein-tyrosine phosphatase dephosphorylates PGP to form phosphatidylglycerol (PG). Last, cardiolipin synthase catalyzes the synthesis of cardiolipin by transferring a phosphatidyl group from a second CDP-diacylglycerol to PG. It requires a divalent metal cation cofactor.